Methane metabolism - Streptomyces sp. RPA4-2
KEGG pathway srpz00680
Organism: Streptomyces sp. RPA4-2 (Prokaryotes > Bacteria > Actinomycetota > Streptomyces)
Genes are placed on KEGG's reference pathway by orthology. The organism may not use every step.
Class: Metabolism > Energy metabolism

[Serine biosynthesis, glycerate-3P => serine (module M00020, complete in this genome)]
1. 3-Phospho-D-glycerate => 3-Phosphonooxypyruvate. 3-Phospho-D-glycerate + NAD+ <=> 3-Phosphonooxypyruvate + NADH + H+ (R01513, EC 1.1.1.95). Catalysed by D-3-phosphoglycerate dehydrogenase / 2-oxoglutarate reductase: serA (HEP85_28105).
2. 3-Phosphonooxypyruvate => O-Phospho-L-serine. O-Phospho-L-serine + 2-Oxoglutarate <=> 3-Phosphonooxypyruvate + L-Glutamate (R04173, EC 2.6.1.52). Catalysed by phosphoserine aminotransferase: serC (HEP85_18455).
3. O-Phospho-L-serine => L-Serine. O-Phospho-L-serine + H2O <=> L-Serine + Orthophosphate (R00582, EC 3.1.3.3). Catalysed by phosphoserine phosphatase: serB (HEP85_09990), HEP85_20720.

[F420 biosynthesis, archaea (module M00378, partly present)]
1. 5-Amino-6-(1-D-ribitylamino)uracil => 5-Amino-5-(4-hydroxybenzyl)-6-(D-ribitylimino)-5,6-dihydrouracil. 5-Amino-6-(1-D-ribitylamino)uracil + L-Tyrosine + S-Adenosyl-L-methionine <=> 5-Amino-5-(4-hydroxybenzyl)-6-(D-ribitylimino)-5,6-dihydrouracil + Iminoglycine + L-Methionine + 5'-Deoxyadenosine (R12161, EC 2.5.1.147). Catalysed by FO synthase: HEP85_18030.
2. 5-Amino-5-(4-hydroxybenzyl)-6-(D-ribitylimino)-5,6-dihydrouracil => 7,8-Didemethyl-8-hydroxy-5-deazariboflavin. 5-Amino-5-(4-hydroxybenzyl)-6-(D-ribitylimino)-5,6-dihydrouracil + S-Adenosyl-L-methionine <=> 7,8-Didemethyl-8-hydroxy-5-deazariboflavin + Ammonia + L-Methionine + 5'-Deoxyadenosine (R12162, EC 4.3.1.32). Catalysed by FO synthase: HEP85_18030.
3. New starting compound: (2S)-2-Phospholactate => (2S)-Lactyl-2-diphospho-5'-guanosine. (2S)-2-Phospholactate + GTP <=> (2S)-Lactyl-2-diphospho-5'-guanosine + Diphosphate (R09397, EC 2.7.7.68). Catalysed by 2-phospho-L-lactate/phosphoenolpyruvate guanylyltransferase: cofC (HEP85_44470).
4. (2S)-Lactyl-2-diphospho-5'-guanosine + 7,8-Didemethyl-8-hydroxy-5-deazariboflavin => Coenzyme F420-0. 7,8-Didemethyl-8-hydroxy-5-deazariboflavin + (2S)-Lactyl-2-diphospho-5'-guanosine <=> Coenzyme F420-0 + GMP (R09398, EC 2.7.8.28). Catalysed by LPPG:FO 2-phospho-L-lactate transferase: cofD (HEP85_16770).
5. Coenzyme F420-0 => Coenzyme F420-1. Coenzyme F420-0 + GTP + L-Glutamate <=> Coenzyme F420-1 + GDP + Orthophosphate (R09399, EC 6.3.2.31). Catalysed by dehydro coenzyme F420 reductase / coenzyme F420-0:L-glutamate ligase / coenzyme F420-1:gamma-L-glutamate ligase: HEP85_16775.
6. Coenzyme F420-1 => Coenzyme F420. Coenzyme F420-1 + GTP + L-Glutamate <=> Coenzyme F420 + GDP + Orthophosphate (R09400, EC 6.3.2.34). Catalysed by dehydro coenzyme F420 reductase / coenzyme F420-0:L-glutamate ligase / coenzyme F420-1:gamma-L-glutamate ligase: HEP85_16775.

[Formaldehyde assimilation, ribulose monophosphate pathway (module M00345, partly present)]
1. D-Ribulose 5-phosphate + Formaldehyde => D-arabino-Hex-3-ulose 6-phosphate. Reaction R05338. No gene is listed for this step.
2. D-arabino-Hex-3-ulose 6-phosphate => D-Fructose 6-phosphate. Reaction R05339. No gene is listed for this step.
3. D-Fructose 6-phosphate => D-Fructose 1,6-bisphosphate. ATP + D-Fructose 6-phosphate <=> ADP + D-Fructose 1,6-bisphosphate (R00756, EC 2.7.1.11). Catalysed by ATP-dependent phosphofructokinase / diphosphate-dependent phosphofructokinase: HEP85_06880, HEP85_11870, HEP85_27635.
4. D-Fructose 1,6-bisphosphate <=> D-Glyceraldehyde 3-phosphate. D-Fructose 1,6-bisphosphate <=> Glycerone phosphate + D-Glyceraldehyde 3-phosphate (R01068, EC 4.1.2.13). Catalysed by fructose-bisphosphate aldolase, class II: HEP85_05600, fbaA (HEP85_22040).

[Further reactions]
  Glycine => L-Serine. 5,10-Methylenetetrahydrofolate + Glycine + H2O <=> Tetrahydrofolate + L-Serine (R00945, EC 2.1.2.1). Catalysed by glycine hydroxymethyltransferase: HEP85_24645, glyA (HEP85_27375), glyA (HEP85_27885), glyA (HEP85_44275).
  2-Phospho-D-glycerate <=> Phosphoenolpyruvate. 2-Phospho-D-glycerate <=> Phosphoenolpyruvate + H2O (R00658, EC 4.2.1.11). Catalysed by enolase 1/2/3: eno (HEP85_17140).
  Phosphoenolpyruvate => Oxaloacetate. Orthophosphate + Oxaloacetate <=> H2O + Phosphoenolpyruvate + CO2 (R00345, EC 4.1.1.31). Catalysed by phosphoenolpyruvate carboxylase: ppc (HEP85_17315).
  Oxaloacetate => (S)-Malate. (S)-Malate + NAD+ <=> Oxaloacetate + NADH + H+ (R00342, EC 1.1.1.37). Catalysed by malate dehydrogenase: HEP85_24565.
  Acetate <=> Acetyl phosphate. ATP + Acetate <=> ADP + Acetyl phosphate (R00315, EC 2.7.2.1). Catalysed by acetate kinase: HEP85_27625.
  Acetyl phosphate <=> Acetyl-CoA. Acetyl-CoA + Orthophosphate <=> CoA + Acetyl phosphate (R00230, EC 2.3.1.8). Catalysed by phosphate acetyltransferase: pta (HEP85_27630).
  Acetate <=> Acetyl-CoA. ATP + Acetate + CoA <=> AMP + Diphosphate + Acetyl-CoA (R00235, EC 6.2.1.1). Catalysed by acetyl-CoA synthetase: HEP85_31030.
  (2R)-3-Sulfolactate => 3-Sulfopyruvate. (2R)-3-Sulfolactate + NAD+ <=> 3-Sulfopyruvate + NADH + H+ (R07136, EC 1.1.1.37). Catalysed by malate dehydrogenase: HEP85_24565.
  D-Fructose 1,6-bisphosphate => D-Fructose 6-phosphate. D-Fructose 1,6-bisphosphate + H2O <=> D-Fructose 6-phosphate + Orthophosphate (R00762, EC 3.1.3.11). Catalysed by fructose-1,6-bisphosphatase II: glpX (HEP85_25830).
  L-Serine => 5,10-Methylenetetrahydromethanopterin. L-Serine + 5,6,7,8-Tetrahydromethanopterin <=> 5,10-Methylenetetrahydromethanopterin + Glycine + H2O (R09099, EC 2.1.2.1). Catalysed by glycine hydroxymethyltransferase: HEP85_24645, glyA.
  2-Phospho-D-glycerate <=> 3-Phospho-D-glycerate (R01518, EC 5.4.2.11). Catalysed by 2,3-bisphosphoglycerate-dependent phosphoglycerate mutase: HEP85_19035.
  Phosphoenolpyruvate => Enolpyruvoyl-2-diphospho-5'-guanosine. Phosphoenolpyruvate + GTP <=> Enolpyruvoyl-2-diphospho-5'-guanosine + Diphosphate (R12646, EC 2.7.7.105). Catalysed by 2-phospho-L-lactate/phosphoenolpyruvate guanylyltransferase: cofC.
  Enolpyruvoyl-2-diphospho-5'-guanosine + 7,8-Didemethyl-8-hydroxy-5-deazariboflavin => Dehydro coenzyme F420-0. Enolpyruvoyl-2-diphospho-5'-guanosine + 7,8-Didemethyl-8-hydroxy-5-deazariboflavin <=> GMP + Dehydro coenzyme F420-0 (R12648, EC 2.7.8.28). Catalysed by LPPG:FO 2-phospho-L-lactate transferase: cofD.
  Dehydro coenzyme F420-0 => Coenzyme F420-0. Coenzyme F420-0 + FMN <=> Dehydro coenzyme F420-0 + Reduced FMN (R12720, EC 1.3.8.17). Catalysed by dehydro coenzyme F420 reductase / coenzyme F420-0:L-glutamate ligase / coenzyme F420-1:gamma-L-glutamate ligase: HEP85_16775.
  Formate => CO2. Formate + NAD+ <=> H+ + CO2 + NADH (R00519, EC 1.17.1.9). Catalysed by formate dehydrogenase: HEP85_21775; formate dehydrogenase major subunit: fdh (HEP85_02360); formate dehydrogenase iron-sulfur subunit: HEP85_02365; formate dehydrogenase subunit gamma: HEP85_09255.
  Formaldehyde => Formate. Formaldehyde + NAD+ + H2O <=> Formate + NADH + H+ (R00604, EC 1.2.1.46). Catalysed by glutathione-independent formaldehyde dehydrogenase: fdhA (HEP85_10955), HEP85_36945, HEP85_42970.
  S-(Hydroxymethyl)glutathione => S-Formylglutathione. S-(Hydroxymethyl)glutathione + NAD+ <=> S-Formylglutathione + NADH + H+ (R06983, EC 1.1.1.284). Catalysed by S-(hydroxymethyl)glutathione dehydrogenase / alcohol dehydrogenase: HEP85_09395, HEP85_12800.

[Modules complete in this genome]
  Serine biosynthesis, glycerate-3P => serine (M00020)
